One subsystem of LS483372 (sDiegoMart/coralme), a genome-scale metabolic model of an organism or community that the file does not name: 123 reactions and 114 genes.
The model file names no subsystems; reactions are grouped by the subsystem or pathway that their identifiers have in BiGG, VMH, KEGG or MetaCyc, so a group may be only a fragment of its pathway.

1. 5-amino-6-(5-phosphoribosylamino)uracil reductase, EC 1.1.1.193, 3.5.4.26
   H+ + NADPH + 5-Amino-6-(5'-phosphoribosylamino)uracil -> NADP+ + 5-Amino-6-(5'-phosphoribitylamino)uracil  (cytosol)
   Genes: G_PA14_11400 [NCTC10038_05413]

2. Pyrimidine phosphatase, EC 3.1.3.104, 3.1.3.-
   H2O + 5-Amino-6-(5'-phosphoribitylamino)uracil -> Phosphate + 4-(1-D-Ribitylamino)-5-aminouracil  (cytosol)

3. Riboflavin synthase, EC 2.5.1.78, 2.5.1.9
   3,4-dihydroxy-2-butanone 4-phosphate + 4-(1-D-Ribitylamino)-5-aminouracil -> Phosphate + 2 H2O + 6,7-Dimethyl-8-(1-D-ribityl)lumazine  (cytosol)
   Genes: G_PA14_11430 [NCTC10038_05410]

4. Riboflavin synthase, EC 2.5.1.9
   2 6,7-Dimethyl-8-(1-D-ribityl)lumazine -> Riboflavin + 4-(1-D-Ribitylamino)-5-aminouracil  (cytosol)
   Genes: G_PA14_11410 [NCTC10038_05412]

5. Riboflavin kinase, EC 2.7.1.26, 2.7.7.2
   ATP + Riboflavin -> ADP + H+ + FMN  (cytosol)
   Genes: G_PA14_60380 [NCTC10038_00833]

6. FMN adenylyltransferase, EC 2.7.7.2, 2.7.1.26
   ATP + H+ + FMN -> Diphosphate + FAD  (cytosol)
   Genes: G_PA14_60380 [NCTC10038_00833]

7. FMN reductase, EC 1.5.1.38
   H+ + NADPH + FMN -> NADP+ + Reduced FMN  (cytosol)
   Genes: G_PA14_19530 [NCTC10038_05832] or G_PA14_34180 [NCTC10038_02156]

8. L-aspartate oxidase, EC 1.4.3.16
   O2 + L-Aspartate -> Hydrogen peroxide + H+ + Iminoaspartate  (cytosol)
   Genes: G_PA14_54450 [NCTC10038_01636]

9. Quinolinate synthase, EC 2.5.1.72
   Dihydroxyacetone phosphate + Iminoaspartate -> Phosphate + 2 H2O + Quinolinate  (cytosol)
   Genes: G_PA14_51330 [NCTC10038_04865]

10. Nicotinate-nucleotide diphosphorylase (carboxylating), EC 2.4.2.19
   2 H+ + 5-Phospho-alpha-D-ribose 1-diphosphate + Quinolinate -> Diphosphate + CO2 + Nicotinate D-ribonucleotide  (cytosol)
   Genes: G_PA14_58700 [NCTC10038_00979]

11. Nicotinate-nucleotide dimethylbenzimidazole phosphoribosyltransferase, EC 2.4.2.21
   Nicotinate D-ribonucleotide + 5,6-Dimethylbenzimidazole -> H+ + Nicotinate + N1-(5-Phospho-alpha-D-ribosyl)-5,6-dimethylbenzimidazole  (cytosol)
   Genes: G_PA14_47670 [NCTC10038_04381]

12. Alpha-ribazole 5-phosphate phosphatase, EC 3.1.3.73
   H2O + N1-(5-Phospho-alpha-D-ribosyl)-5,6-dimethylbenzimidazole -> Phosphate + N1-(alpha-D-ribosyl)-5,6-dimethylbenzimidazole  (cytosol)
   Genes: G_PA14_47660 [NCTC10038_04380]

13. Nicotinic acid mononucleotide pyrophosphorylase, EC 6.3.4.21
   ATP + H2O + 5-Phospho-alpha-D-ribose 1-diphosphate + Nicotinate -> ADP + Phosphate + Diphosphate + Nicotinate D-ribonucleotide  (cytosol)
   Genes: G_PA14_64960 [NCTC10038_00593] or G_PA14_64960 [NCTC10038_00593]

14. Chorismate pyruvate lyase, EC 4.1.3.40
   Chorismate -> Pyruvate + 4-Hydroxybenzoate  (cytosol)
   Genes: G_PA14_70720 [NCTC10038_06010]

15. Hydroxybenzoate octaprenyltransferase, EC 2.5.1.39
   4-Hydroxybenzoate + All-trans-Octaprenyl diphosphate -> Diphosphate + 3-Octaprenyl-4-hydroxybenzoate  (cytosol)
   Genes: G_PA14_70730 [NCTC10038_06011]

16. Octaprenyl-hydroxybenzoate decarboxylase, EC 4.1.1.98
   H+ + 3-Octaprenyl-4-hydroxybenzoate -> CO2 + 2-Octaprenylphenol  (cytosol)
   Genes: G_PA14_69150 [NCTC10038_05871] and G_PA14_11860 [NCTC10038_05362]

17. 2-Octaprenylphenol hydroxylase
   0.5 O2 + 2-Octaprenylphenol -> 2-Octaprenyl-6-hydroxyphenol  (cytosol)
   Genes: G_PA14_66920 [NCTC10038_00434]

18. 1-deoxy-D-xylulose 5-phosphate synthase, EC 2.2.1.7
   H+ + Pyruvate + Glyceraldehyde 3-phosphate -> CO2 + 1-deoxy-D-xylulose 5-phosphate  (cytosol)
   Genes: G_PA14_11550 [NCTC10038_05401]

19. 1-deoxy-D-xylulose reductoisomerase, EC 1.1.1.267
   H+ + NADPH + 1-deoxy-D-xylulose 5-phosphate -> NADP+ + 2-C-methyl-D-erythritol 4-phosphate  (cytosol)
   Genes: G_PA14_17130 [NCTC10038_01456]

20. 2-C-methyl-D-erythritol 4-phosphate cytidylyltransferase, EC 2.7.7.60
   H+ + CTP + 2-C-methyl-D-erythritol 4-phosphate -> Diphosphate + 4-(cytidine 5'-diphospho)-2-C-methyl-D-erythritol  (cytosol)
   Genes: G_PA14_17340 [NCTC10038_01472]

21. 4-(cytidine 5'-diphospho)-2-C-methyl-D-erythritol kinase, EC 2.7.1.148
   ATP + 4-(cytidine 5'-diphospho)-2-C-methyl-D-erythritol -> ADP + H+ + 2-phospho-4-(cytidine 5'-diphospho)-2-C-methyl-D-erythritol  (cytosol)
   Genes: G_PA14_61750 [NCTC10038_00799]

22. 2-C-methyl-D-erythritol 2,4-cyclodiphosphate synthase, EC 4.6.1.12
   2-phospho-4-(cytidine 5'-diphospho)-2-C-methyl-D-erythritol -> CMP + 2-C-methyl-D-erythritol 2,4-cyclodiphosphate  (cytosol)
   Genes: G_PA14_17420 [NCTC10038_01476]

23. 2C-methyl-D-erythritol 2,4 cyclodiphosphate dehydratase, EC 1.17.7.1, 1.17.7.3
   NADH + 2-C-methyl-D-erythritol 2,4-cyclodiphosphate -> H2O + NAD+ + 1-hydroxy-2-methyl-2-(E)-butenyl 4-diphosphate  (cytosol)
   Genes: G_PA14_14880 [NCTC10038_05030]

24. 1-hydroxy-2-methyl-2-(E)-butenyl 4-diphosphate reductase (dmpp), EC 1.17.1.2
   H+ + NADH + 1-hydroxy-2-methyl-2-(E)-butenyl 4-diphosphate -> H2O + NAD+ + Dimethylallyl diphosphate  (cytosol)
   Genes: G_PA14_60330 [NCTC10038_00837]

25. Dimethylallyltranstransferase, EC 2.5.1.1, 2.5.1.10, 2.5.1.29
   Isopentenyl diphosphate + Dimethylallyl diphosphate -> Diphosphate + Geranyl diphosphate  (cytosol)
   Genes: G_PA14_11560 [NCTC10038_05400]

26. Geranyltranstransferase, EC 2.5.1.10, 2.5.1.1, 2.5.1.29
   Isopentenyl diphosphate + Geranyl diphosphate -> Diphosphate + Farnesyl diphosphate  (cytosol)
   Genes: G_PA14_11560 [NCTC10038_05400]

27. Heme O synthase, EC 2.5.1.-
   H2O + Farnesyl diphosphate + Protoheme -> Diphosphate + Heme O  (cytosol)
   Genes: G_PA14_47150 [NCTC10038_05084] or G_PA14_01380 [NCTC10038_00069]

28. Octaprenyl pyrophosphate synthase, EC 2.5.1.90
   Farnesyl diphosphate + 5 Isopentenyl diphosphate -> 5 Diphosphate + All-trans-Octaprenyl diphosphate  (cytosol)
   Genes: G_PA14_60470 [NCTC10038_05123]

29. Undecaprenyl diphosphate synthase, EC 2.5.1.-, 2.5.1.31
   Farnesyl diphosphate + 8 Isopentenyl diphosphate -> 8 Diphosphate + Undecaprenyl diphosphate  (cytosol)
   Genes: G_PA14_17110 [NCTC10038_01454]

30. Isopentenyl-diphosphate D-isomerase, EC 5.3.3.2
   Isopentenyl diphosphate <-> Dimethylallyl diphosphate  (cytosol)
   Genes: G_PA14_64010 [NCTC10038_00669]

31. 1-hydroxy-2-methyl-2-(E)-butenyl 4-diphosphate reductase (ipdp), EC 1.17.1.2
   H+ + NADH + 1-hydroxy-2-methyl-2-(E)-butenyl 4-diphosphate -> H2O + NAD+ + Isopentenyl diphosphate  (cytosol)
   Genes: G_PA14_60330 [NCTC10038_00837]

32. Pyridoxine 5'-phosphate synthase, EC 1.1.1.262, 2.6.99.2
   NAD+ + O-Phospho-4-hydroxy-L-threonine + 1-deoxy-D-xylulose 5-phosphate -> Phosphate + 2 H2O + H+ + NADH + CO2 + Pyridoxine 5'-phosphate  (cytosol)
   Genes: G_PA14_07740 [NCTC10038_05540] and G_PA14_54290 [NCTC10038_01261]

33. Pyridoxine 5'-phosphate oxidase, EC 1.4.3.5
   O2 + Pyridoxine 5'-phosphate -> Hydrogen peroxide + Pyridoxal 5'-phosphate  (cytosol)
   Genes: G_PA14_50800 [NCTC10038_01508]

34. Pyridoxal 5-phosphate phosphatase, EC 3.1.3.74, 2.7.1.35
   H2O + Pyridoxal 5'-phosphate -> Phosphate + Pyridoxal  (cytosol)
   Genes: G_PA14_72780 [NCTC10038_06054]

35. Pyridoxal kinase, EC 2.7.1.35
   ATP + Pyridoxal -> ADP + H+ + Pyridoxal 5'-phosphate  (cytosol)
   Genes: G_PA14_72780 [NCTC10038_06054]

36. Pyridoxine 5-phosphate phosphatase, EC 3.1.3.74, 2.7.1.35
   H2O + Pyridoxine 5'-phosphate -> Phosphate + Pyridoxine  (cytosol)
   Genes: G_PA14_72780 [NCTC10038_06054]

37. 3,4-Dihydroxy-2-butanone-4-phosphate synthase, EC 4.1.99.12, 3.5.4.25
   D-Ribulose 5-phosphate -> H+ + Formate + 3,4-dihydroxy-2-butanone 4-phosphate  (cytosol)
   Genes: G_PA14_11420 [NCTC10038_05411]

38. Erythrose 4-phosphate dehydrogenase, EC 1.2.1.72
   H2O + NAD+ + D-Erythrose 4-phosphate <-> 2 H+ + NADH + 4-Phospho-D-erythronate  (cytosol)
   Genes: G_PA14_07170 [NCTC10038_05670]

39. Erythronate 4-phosphate (4per) dehydrogenase, EC 1.1.1.290
   NAD+ + 4-Phospho-D-erythronate <-> H+ + NADH + 2-Oxo-3-hydroxy-4-phosphobutanoate  (cytosol)
   Genes: G_PA14_46470 [NCTC10038_01794]

40. O-Phospho-4-hydroxy-L-threonine:2-oxoglutarate aminotransferase, EC 2.6.1.52
   L-Glutamate + 2-Oxo-3-hydroxy-4-phosphobutanoate <-> 2-Oxoglutarate + O-Phospho-4-hydroxy-L-threonine  (cytosol)
   Genes: G_PA14_23270 [NCTC10038_01872]

41. 4-Hydroxy-L-threonine synthase, EC 4.2.3.-, 4.2.3.1
   H2O + O-Phospho-4-hydroxy-L-threonine -> Phosphate + 4-Hydroxy-L-threonine  (cytosol)
   Genes: G_PA14_16090 [NCTC10038_04977]

42. GDP diphosphokinase, EC 2.7.6.5
   ATP + GDP -> H+ + AMP + Guanosine 3',5'-bis(diphosphate)  (cytosol)
   Genes: G_PA14_70470 [NCTC10038_05970]

43. Guanosine-3',5'-bis(diphosphate) 3'-diphosphatase, EC 3.1.7.2, 2.7.6.5
   H2O + Guanosine 3',5'-bis(diphosphate) -> Diphosphate + GDP  (cytosol)
   Genes: G_PA14_70470 [NCTC10038_05970]

44. Glutathione oxidoreductase, EC 1.8.1.7
   H+ + NADPH + Oxidized glutathione <-> NADP+ + 2 Reduced glutathione  (cytosol)
   Genes: G_PA14_38330 [NCTC10038_03194]

45. Formaldehyde glutathione ligase (spontaneous), EC 4.4.1.22
   Formaldehyde + Reduced glutathione <-> Hydroxymethylglutathione  (cytosol)
   Genes: G_PA_s0001 [PA_s0001]

46. Formaldehyde dehydrogenase, EC 1.1.1.-, 1.1.1.284, 1.1.1.1
   NAD+ + Hydroxymethylglutathione <-> H+ + NADH + S-Formylglutathione  (cytosol)
   Genes: G_PA14_17400 [NCTC10038_01474]

47. S-Formylglutathione hydralase, EC 3.1.2.12
   H2O + S-Formylglutathione -> H+ + Formate + Reduced glutathione  (cytosol)
   Genes: G_PA14_17410 [NCTC10038_01475]

48. GTP cyclohydrolase I, EC 3.5.4.16
   H2O + GTP -> H+ + Formate + 2-Amino-4-hydroxy-6-(erythro-1,2,3-trihydroxypropyl)dihydropteridine triphosphate  (cytosol)
   Genes: G_PA14_19630 [NCTC10038_05109] or G_PA14_42850 [NCTC10038_04243] or G_PA14_73050 [NCTC10038_06062]

49. 6-carboxy-5,6,7,8-tetrahydropterin synthase, EC 4.1.2.50, 4.2.3.12
   H2O + 2-Amino-4-hydroxy-6-(erythro-1,2,3-trihydroxypropyl)dihydropteridine triphosphate -> H+ + Acetaldehyde + Inorganic triphosphate + 6-carboxy-5,6,7,8-tetrahydropterin  (cytosol)
   Genes: G_PA14_29600 [NCTC10038_02215]

50. 7-deaza-7-carboxyguanine synthase, EC 4.3.99.3
   H+ + 6-carboxy-5,6,7,8-tetrahydropterin -> Ammonium + 7-deaza-7-carboxyguanine  (cytosol)
   Genes: G_PA14_51680 [NCTC10038_04877]

51. 7-cyano-7-carbaguanine synthase, EC 6.3.4.20
   ATP + Ammonium + 7-deaza-7-carboxyguanine -> ADP + Phosphate + H2O + H+ + 7-cyano-7-carbaguanine  (cytosol)
   Genes: G_PA14_51670 [NCTC10038_04876]

52. 7-cyano-7-deazaguanine reductase, EC 1.7.1.13
   3 H+ + 2 NADPH + 7-cyano-7-carbaguanine -> 2 NADP+ + 7-aminomethyl-7-deazaguanine  (cytosol)
   Genes: G_PA14_27850 [NCTC10038_01826]

53. Cobinamide adenyltransferase, EC 2.5.1.17
   ATP + H+ + Cobinamide <-> Inorganic triphosphate + Adenosyl cobinamide  (cytosol)
   Genes: G_PA14_47790 [NCTC10038_04388]

54. GTP diphosphokinase, EC 2.7.6.5
   ATP + GTP -> H+ + AMP + Guanosine 3'-diphosphate 5'-triphosphate  (cytosol)
   Genes: G_PA14_52180 [NCTC10038_04406]

55. Guanosine-5'-triphosphate,3'-diphosphate diphosphatase, EC 3.6.1.11, 3.6.1.40
   H2O + Guanosine 3'-diphosphate 5'-triphosphate -> Phosphate + H+ + Guanosine 3',5'-bis(diphosphate)  (cytosol)
   Genes: G_PA14_69220 [NCTC10038_05886]

56. Hydroxymethylpyrimidine kinase (ATP), EC 2.7.1.49, 2.7.4.7
   ATP + 4-Amino-5-hydroxymethyl-2-methylpyrimidine -> ADP + H+ + 4-Amino-2-methyl-5-phosphomethylpyrimidine  (cytosol)
   Genes: G_PA14_12410 [NCTC10038_05323]

57. Phosphomethylpyrimidine kinase, EC 2.7.4.7, 2.7.1.49
   ATP + 4-Amino-2-methyl-5-phosphomethylpyrimidine -> ADP + 2-Methyl-4-amino-5-hydroxymethylpyrimidine diphosphate  (cytosol)
   Genes: G_PA14_12410 [NCTC10038_05323]

58. 2-Methyl-4-amino-5-hydroxymethylpyrimidine diphosphatase
   H2O + 2-Methyl-4-amino-5-hydroxymethylpyrimidine diphosphate -> Phosphate + H+ + 4-Amino-2-methyl-5-phosphomethylpyrimidine  (cytosol)
   Genes: G_PA14_30160 [NCTC10038_03755]

59. 3-methyl-2-oxobutanoate hydroxymethyltransferase, EC 2.1.2.11
   H2O + 3-Methyl-2-oxobutanoate + 5,10-Methylenetetrahydrofolate -> 2-Dehydropantoate + 5,6,7,8-Tetrahydrofolate  (cytosol)
   Genes: G_PA14_62580 [NCTC10038_05204]

60. 2-dehydropantoate 2-reductase, EC 1.1.1.169
   H+ + NADPH + 2-Dehydropantoate -> NADP+ + (R)-Pantoate  (cytosol)
   Genes: G_PA14_41900 [NCTC10038_01932] or G_PA14_57160 [NCTC10038_04899]

61. Pantothenate synthase, EC 6.3.2.1
   ATP + Beta-Alanine + (R)-Pantoate -> H+ + AMP + Diphosphate + (R)-Pantothenate  (cytosol)
   Genes: G_PA14_62590 [NCTC10038_05205]

62. Pantothenate kinase, EC 2.7.1.33
   ATP + (R)-Pantothenate -> ADP + H+ + D-4'-Phosphopantothenate  (cytosol)
   Genes: G_PA14_08630 [PA14_08630]

63. Dihydrofolate reductase, EC 1.5.1.3
   H+ + NADPH + 7,8-Dihydrofolate <-> NADP+ + 5,6,7,8-Tetrahydrofolate  (cytosol)
   Genes: G_PA14_04580 [NCTC10038_05768]

64. Molybdopterin adenylyltransferase, EC 2.7.7.75
   ATP + H+ + Molybdopterin -> Diphosphate + Adenylated molybdopterin  (cytosol)
   Genes: G_PA14_24900 [NCTC10038_01976]

65. Bis-molybdenum cofactor synthase, EC 2.10.1.1
   Molybdenum cofactor + Adenylated molybdopterin -> AMP + Bis-molybdenum cofactor + Cu2+  (cytosol)
   Genes: G_PA14_24910 [NCTC10038_01977]

66. Bis-molybdopterin guanine dinucleotide synthase (single GDP), EC 2.7.7.77
   H+ + GTP + Bis-molybdenum cofactor -> Diphosphate + Bis-molybdopterin mono-guanine dinucleotide  (cytosol)
   Genes: G_PA14_24890 [NCTC10038_01975]

67. Bis-molybdopterin guanine dinucleotide synthase, EC 2.7.7.77
   H+ + GTP + Bis-molybdopterin mono-guanine dinucleotide -> Diphosphate + Bis-molybdopterin guanine dinucleotide  (cytosol)
   Genes: G_PA14_24890 [NCTC10038_01975]

68. Molybdenum cofactor synthase, EC 2.10.1.1
   2 H+ + Adenylated molybdopterin + Molybdate -> H2O + AMP + Cu2+ + Molybdenum cofactor  (cytosol)
   Genes: G_PA14_24910 [NCTC10038_01977]

69. Molybdopterin synthase sulfurylase
   ATP + H+ + MoaD Protein with carboxylate -> Diphosphate + MoaD Protein with bound AMP  (cytosol)
   Genes: G_PA14_61670 [NCTC10038_00805]

70. NAD diphosphatase, EC 3.6.1.22, 3.6.1.9
   H2O + NAD+ -> 2 H+ + AMP + NMN  (cytosol)
   Genes: G_PA14_40950 [NCTC10038_02795]

71. Nicotinamide-nucleotide amidase, EC 3.5.1.42
   H2O + NMN -> Ammonium + Nicotinate D-ribonucleotide  (cytosol)
   Genes: G_PA14_17520 [NCTC10038_01376]

72. NAD kinase, EC 2.7.1.23
   ATP + NAD+ -> ADP + H+ + NADP+  (cytosol)
   Genes: G_PA14_24220 [NCTC10038_03489]

73. Nicotinamidase, EC 3.5.1.19, 3.5.1.-
   H2O + Nicotinamide -> Ammonium + Nicotinate  (cytosol)
   Genes: G_PA14_64950 [NCTC10038_03530]

74. Phosphopantothenoylcysteine decarboxylase, EC 4.1.1.36, 6.3.2.5
   H+ + N-((R)-4-Phosphopantothenoyl)-L-cysteine -> CO2 + Pantetheine 4'-phosphate  (cytosol)
   Genes: G_PA14_70240 [NCTC10038_05959]

75. Pantetheine-phosphate adenylyltransferase, EC 2.7.7.3
   ATP + H+ + Pantetheine 4'-phosphate -> Diphosphate + Dephospho-CoA  (cytosol)
   Genes: G_PA14_04760 [NCTC10038_05759]

76. Dephospho-CoA kinase, EC 2.7.1.24
   ATP + Dephospho-CoA -> ADP + H+ + CoA  (cytosol)
   Genes: G_PA14_58780 [NCTC10038_00973]

77. Pyridoxamine 5'-phosphate oxidase, EC 1.4.3.5
   H2O + O2 + Pyridoxamine 5'-phosphate -> Hydrogen peroxide + Ammonium + Pyridoxal 5'-phosphate  (cytosol)
   Genes: G_PA14_50800 [NCTC10038_01508]

78. 4-amino-4-deoxychorismate synthase, EC 2.6.1.85, 4.1.3.27
   L-Glutamine + Chorismate -> L-Glutamate + 4-amino-4-deoxychorismate  (cytosol)
   Genes: G_PA14_41820 [NCTC10038_04560]

79. 4-aminobenzoate synthase, EC 4.1.3.38
   4-amino-4-deoxychorismate -> H+ + Pyruvate + 4-Aminobenzoate  (cytosol)
   Genes: G_PA14_25710 [NCTC10038_04633]

80. Dihydrofolate synthase, EC 6.3.2.12, 6.3.2.17
   ATP + L-Glutamate + Dihydropteroate -> ADP + Phosphate + H+ + 7,8-Dihydrofolate  (cytosol)
   Genes: G_PA14_23880 [NCTC10038_04070]

81. Gamma-glutamylcysteine synthetase, EC 6.3.2.2
   ATP + L-Glutamate + L-Cysteine -> ADP + Phosphate + H+ + Gamma-L-Glutamyl-L-cysteine  (cytosol)
   Genes: G_PA14_68730 [NCTC10038_00265]

82. Glutathione synthetase, EC 6.3.2.3
   ATP + Glycine + Gamma-L-Glutamyl-L-cysteine -> ADP + Phosphate + H+ + Reduced glutathione  (cytosol)
   Genes: G_PA14_05310 [NCTC10038_05722]

83. Glutamyl-tRNA synthetase, EC 6.1.1.-, 6.1.1.17, 6.1.1.24
   ATP + L-Glutamate + TRNA (Glu) -> AMP + Diphosphate + L-Glutamyl-tRNA(Glu)  (cytosol)
   Genes: G_PA14_23560 [NCTC10038_04091]

84. Glutamyl-tRNA reductase, EC 1.2.1.70
   H+ + NADPH + L-Glutamyl-tRNA(Glu) -> NADP+ + L-Glutamate 1-semialdehyde + TRNA (Glu)  (cytosol)
   Genes: G_PA14_61710 [NCTC10038_00802]

85. Glutamate-1-semialdehyde aminotransferase, EC 5.4.3.8
   L-Glutamate 1-semialdehyde <-> 5-Amino-4-oxopentanoate  (cytosol)
   Genes: G_PA14_12390 [NCTC10038_05325] or G_PA14_72870 [NCTC10038_02928]

86. Porphobilinogen synthase, EC 4.2.1.24
   2 5-Amino-4-oxopentanoate -> 2 H2O + H+ + Porphobilinogen  (cytosol)
   Genes: G_PA14_69240 [NCTC10038_05888]

87. Hydroxymethylbilane synthase, EC 2.5.1.61, 4.3.1.8
   H2O + 4 Porphobilinogen -> 4 Ammonium + Hydroxymethylbilane  (cytosol)
   Genes: G_PA14_69450 [NCTC10038_05910]

88. Uroporphyrinogen-III synthase, EC 4.2.1.75
   Hydroxymethylbilane -> H2O + Uroporphyrinogen III  (cytosol)
   Genes: G_PA14_69440 [NCTC10038_05909]

89. Uroporphyrinogen methyltransferase, EC 2.1.1.107, 1.3.1.76, 4.99.1.4
   2 S-Adenosyl-L-methionine + Uroporphyrinogen III -> H+ + 2 S-Adenosyl-L-homocysteine + Dihydrosirohydrochlorin  (cytosol)
   Genes: G_PA14_30340 [NCTC10038_03740] or G_PA14_41563 [NCTC10038_04531]

90. Sirohydrochlorin dehydrogenase (NAD), EC 1.3.1.76, 2.1.1.107, 4.99.1.4
   NAD+ + Dihydrosirohydrochlorin -> H+ + NADH + Sirohydrochlorin  (cytosol)
   Genes: G_PA14_30340 [NCTC10038_03740]

91. Sirohydrochlorin ferrochelatase, EC 4.99.1.4, 1.3.1.76, 2.1.1.107
   Fe2+ + Sirohydrochlorin -> 3 H+ + Siroheme  (cytosol)
   Genes: G_PA14_30340 [NCTC10038_03740]

92. Uroporphyrinogen decarboxylase (uroporphyrinogen III), EC 4.1.1.37
   4 H+ + Uroporphyrinogen III -> 4 CO2 + Coproporphyrinogen III  (cytosol)
   Genes: G_PA14_66550 [NCTC10038_00463]

93. Coproporphyrinogen oxidase (O2 required), EC 1.3.3.3
   O2 + 2 H+ + Coproporphyrinogen III -> 2 H2O + 2 CO2 + Protoporphyrinogen IX  (cytosol)
   Genes: G_PA14_00280 [NCTC10038_00026]

94. Oxygen Independent coproporphyrinogen-III oxidase, EC 1.3.98.3, 1.3.99.22
   2 S-Adenosyl-L-methionine + Coproporphyrinogen III -> 2 CO2 + 2 5'-Deoxyadenosine + 2 L-Methionine + Protoporphyrinogen IX  (cytosol)
   Genes: G_PA14_44470 [NCTC10038_04481]

95. 5'-deoxyadenosine nuclosidase
   H2O + 5'-Deoxyadenosine -> 5'-deoxyribose + Adenine  (cytosol)

96. 2-octaprenyl-6-methoxyphenol hydroxylase, EC 1.14.13.-
   0.5 O2 + 2-Octaprenyl-6-methoxyphenol -> 2-Octaprenyl-6-methoxy-1,4-benzoquinol  (cytosol)
   Genes: G_PA14_68980 [NCTC10038_05852]

97. 2-Octaprenyl-6-methoxy-benzoquinol methylase, EC 2.1.1.201, 2.1.1.163
   S-Adenosyl-L-methionine + 2-Octaprenyl-6-methoxy-1,4-benzoquinol -> H+ + S-Adenosyl-L-homocysteine + 2-Octaprenyl-3-methyl-6-methoxy- 1,4-benzoquinol  (cytosol)
   Genes: G_PA14_66900 [NCTC10038_00436]

98. 2-Octaprenyl-3-methyl-6-methoxy-1,4-benzoquinol hydroxylase, EC 1.14.13.-
   0.5 O2 + 2-Octaprenyl-3-methyl-6-methoxy- 1,4-benzoquinol -> 2-Octaprenyl-3-methyl-5-hydroxy-6-methoxy-1,4-benzoquinol  (cytosol)
   Genes: G_PA14_08400 [NCTC10038_05516] or G_PA14_68955 [NCTC10038_05850]

99. 3-Dimethylubiquinonol 3-methyltransferase, EC 2.1.1.64, 2.1.1.222
   S-Adenosyl-L-methionine + 2-Octaprenyl-3-methyl-5-hydroxy-6-methoxy-1,4-benzoquinol -> H+ + S-Adenosyl-L-homocysteine + Ubiquinol-8  (cytosol)
   Genes: G_PA14_23220 [NCTC10038_01867]

100. Adenosylcobyric acid synthase (glutamine-hydrolysing), EC 6.3.5.10
   4 ATP + 4 H2O + 4 L-Glutamine + Adenosyl cobyrinate diamide -> 4 ADP + 4 L-Glutamate + 4 Phosphate + 4 H+ + Adenosylcobyric acid  (cytosol)
   Genes: G_PA14_47690 [NCTC10038_04383]

101. ISC [4Fe-4S] Transfer
   4 H+ + IscU with bound [4Fe-4S] cluster -> [4Fe-4S] iron-sulfur cluster + IscU scaffold protein  (cytosol)
   Genes: G_PA14_14750 [NCTC10038_05039] and G_PA14_14740 [NCTC10038_05040]

102. Lipoate synthase, EC 2.8.1.8
   H+ + NAD+ + 2 S-Adenosyl-L-methionine + [4Fe-4S] iron-sulfur cluster + Octanoate (protein bound) -> NADH + 2 5'-Deoxyadenosine + 2 L-Methionine + 2 Fe2+ + [2Fe-2S] iron-sulfur cluster + Lipoate (protein bound)  (cytosol)
   Genes: G_PA14_12130 [NCTC10038_05341]

103. Biotin synthase, EC 2.8.1.6
   S-Adenosyl-L-methionine + Dethiobiotin + [2Fe-2S] iron-sulfur cluster -> H+ + 5'-Deoxyadenosine + L-Methionine + Biotin + [2Fe-1S] desulfurated iron-sulfur cluster  (cytosol)
   Genes: G_PA14_06500 [NCTC10038_05581]

104. ISC [2Fe-2S] regeneration, EC 2.8.1.7
   IscU scaffold protein + [2Fe-1S] desulfurated iron-sulfur cluster + IscS with bound sulfur -> 4 H+ + IscU with bound [2Fe-2S] cluster + IscS sulfur acceptor protein  (cytosol)
   Genes: (G_PA14_14730 [NCTC10038_05041] or G_PA14_37830 [NCTC10038_02158]) and G_PA14_14740 [NCTC10038_05040]

105. ISC Cysteine desulfuration, EC 2.8.1.7
   L-Cysteine + IscS sulfur acceptor protein -> L-Alanine + IscS with bound sulfur  (cytosol)
   Genes: G_PA14_14730 [NCTC10038_05041] or G_PA14_37830 [NCTC10038_02158]

106. 8-amino-7-oxononanoate synthase, EC 2.3.1.47
   H+ + L-Alanine + Pimeloyl-CoA <-> CoA + CO2 + 8-Amino-7-oxononanoate  (cytosol)
   Genes: G_PA14_06510 [NCTC10038_05580]

107. Adenosylmethionine-8-amino-7-oxononanoate transaminase, EC 2.6.1.62
   S-Adenosyl-L-methionine + 8-Amino-7-oxononanoate <-> 7,8-Diaminononanoate + S-Adenosyl-4-methylthio-2-oxobutanoate  (cytosol)
   Genes: G_PA14_05460 [NCTC10038_05692]

108. Dethiobiotin synthase, EC 6.3.3.3
   ATP + CO2 + 7,8-Diaminononanoate -> ADP + Phosphate + 3 H+ + Dethiobiotin  (cytosol)
   Genes: G_PA14_06570 [NCTC10038_05577]

109. ISC [2Fe-2S] Synthesis II, EC 2.8.1.7
   FADH2 + 2 Fe2+ + IscU with bound [2Fe-2S] cluster + 2 IscS with bound sulfur -> 6 H+ + FAD + 2 IscS sulfur acceptor protein + IscU with two bound [2Fe-2S] clusters  (cytosol)
   Genes: G_PA14_14730 [NCTC10038_05041] and G_PA14_14740 [NCTC10038_05040]

110. ISC [2Fe-2S] Transfer
   4 H+ + IscU with bound [2Fe-2S] cluster -> IscU scaffold protein + [2Fe-2S] iron-sulfur cluster  (cytosol)
   Genes: G_PA14_14750 [NCTC10038_05039] and G_PA14_14740 [NCTC10038_05040]

111. Ferrochelatase, EC 4.99.1.1
   Fe2+ + Protoporphyrin -> 2 H+ + Protoheme  (cytosol)
   Genes: G_PA14_61580 [NCTC10038_00821]

112. SUF Cysteine desulfuration, EC 2.8.1.7, 4.4.1.-, 4.4.1.16
   L-Cysteine + SufSE sulfur acceptor complex -> L-Alanine + SufSE with bound sulfur  (cytosol)
   Genes: G_PA14_16930 [NCTC10038_01441] and G_PA14_16920 [NCTC10038_01440]

113. 4-amino-2-methyl-5-phosphomethylpyrimidine synthetase, EC 4.1.99.17
   H2O + NAD+ + 5-amino-1-(5-phospho-D-ribosyl)imidazole -> 3 H+ + NADH + 4-Amino-2-methyl-5-phosphomethylpyrimidine + 2 Formate  (cytosol)
   Genes: G_PA14_65740 [NCTC10038_00537]

114. Lipoyl(octanoyl) transferase, EC 2.3.1.181
   H+ + Octanoyl-ACP (n-C8:0ACP) -> Acyl carrier protein + Octanoate (protein bound)  (cytosol)
   Genes: G_PA14_12120 [NCTC10038_05342]

115. Dihydroneopterin epimerase, EC 4.1.2.25
   Dihydroneopterin <-> Dihydromonapterin  (cytosol)
   Genes: G_PA14_07590 [NCTC10038_05550]

116. L-aspartate oxidase, EC 1.4.3.16
   L-Aspartate + Ubiquinone-8 -> H+ + Iminoaspartate + Ubiquinol-8  (cytosol)
   Genes: G_PA14_54450 [NCTC10038_01636]

117. L-aspartate oxidase, EC 1.5.99.-, 1.4.3.16
   L-Aspartate + Fumarate -> H+ + Succinate + Iminoaspartate  (cytosol)
   Genes: G_PA14_54450 [NCTC10038_01636]

118. 2,3-dihydroxybenzoylserine hydrolase
   H2O + 2,3-dihydroxybenzoylserine -> L-Serine + 2,3-Dihydroxybenzoate  (cytosol)

119. 2,3-dihydroxybenzoate adenylate synthase, EC 2.7.7.58
   ATP + H+ + 2,3-Dihydroxybenzoate -> Diphosphate + (2,3-Dihydroxybenzoyl)adenylate  (cytosol)

120. L-aspartate oxidase, EC 1.4.3.16
   L-Aspartate + Ubiquinone-9 -> H+ + Iminoaspartate + Ubiquinol-9  (cytosol)
   Genes: G_PA14_54450 [NCTC10038_01636]

121. Acyl-carrier protein synthase, EC 2.7.8.7
   CoA + Apoprotein -> H+ + Adenosine 3',5'-bisphosphate + Acyl carrier protein  (cytosol)
   Genes: G_PA14_49340 [NCTC10038_04655]

122. Thiamin pyrophosphatase, EC 3.6.1.-, 3.6.1.15
   H2O + Thiamine diphosphate -> Phosphate + H+ + Thiamin monophosphate  (cytosol)
   Genes: G_PA14_65420 [NCTC10038_00556]

123. Thiamine-phosphate kinase, EC 2.7.4.16
   ATP + Thiamin monophosphate -> ADP + Thiamine diphosphate  (cytosol)
   Genes: G_PA14_11460 [NCTC10038_05408]

Genes: G_PA14_30160, G_PA14_16090, G_PA14_25710, G_PA14_11400, G_PA14_54450, G_PA14_24910, G_PA14_24890, G_PA14_61750, G_PA14_70720, G_PA14_00280, G_PA14_44470, G_PA14_11420, G_PA14_04580, G_PA14_23880, G_PA14_11560, G_PA14_60330, G_PA14_58780, G_PA14_41900, G_PA14_57160, G_PA14_17130, G_PA14_11550, G_PA14_07170, G_PA14_17400, G_PA_s0001, G_PA14_61580, G_PA14_60380, G_PA14_12390, G_PA14_72870, G_PA14_70470, G_PA14_68730, G_PA14_61710, G_PA14_23560, G_PA14_38330, G_PA14_05310, G_PA14_19630, G_PA14_42850, G_PA14_73050, G_PA14_69220, G_PA14_52180, G_PA14_70730, G_PA14_47150, G_PA14_01380, G_PA14_69450, G_PA14_12410, G_PA14_64010, G_PA14_14880, G_PA14_17420, G_PA14_17340, G_PA14_62580, G_PA14_24900, G_PA14_61670, G_PA14_40950, G_PA14_24220, G_PA14_64960, G_PA14_64950, G_PA14_58700, G_PA14_60470, G_PA14_69150, G_PA14_11860, G_PA14_66920, G_PA14_62590, G_PA14_50800, G_PA14_07740, G_PA14_54290, G_PA14_72780, G_PA14_46470, G_PA14_08630, G_PA14_69240, G_PA14_70240, G_PA14_04760, G_PA14_51330, G_PA14_11430, G_PA14_11410, G_PA14_17410, G_PA14_30340, G_PA14_65420, G_PA14_11460, G_PA14_41563, G_PA14_69440, G_PA14_66550, G_PA14_41820, G_PA14_08400, G_PA14_68955, G_PA14_23220, G_PA14_66900, G_PA14_68980, G_PA14_47690, G_PA14_47790, G_PA14_47670, G_PA14_06570, G_PA14_05460, G_PA14_47660, G_PA14_23270, G_PA14_14750, G_PA14_14740, G_PA14_12130, G_PA14_06500, G_PA14_16930, G_PA14_16920, G_PA14_14730, G_PA14_37830, G_PA14_65740, G_PA14_12120, G_PA14_17110, G_PA14_19530, G_PA14_34180, G_PA14_06510, G_PA14_17520, G_PA14_27850, G_PA14_51670, G_PA14_51680, G_PA14_29600, G_PA14_07590, G_PA14_49340

Subsystem: Cofactor and Prosthetic Group Biosynthesis